Fischerella-sp-NIES-3754 (paromita98/RECONSTRUCTION-OF-GENOME-SCALE-METABOLIC-MODEL): glyphosate degradation II
Organism: an organism or community that the file does not name
5 reactions and 1 gene.

reaction | equation | compartment | EC | gene rule | PMID
glycine:oxygen oxidoreductase (deaminating) | H2O + O2 + Glycine -> H2O2 + Glyoxalate + NH3 | cytosol | 1.4.3.3, 1.4.3.19 | NZ_AP017305_1_72521_74533 | -
D-alanine:oxygen oxidoreductase (deaminating) | H2O + O2 + D-Alanine -> Pyruvate + H2O2 + NH3 | cytosol | 1.4.3.3, 1.4.3.19 | NZ_AP017305_1_72521_74533 | -
sarcosine:oxygen oxidoreductase (deaminating) | H2O + O2 + Sarcosine -> H2O2 + Glyoxalate + Methanamine | cytosol | 1.4.3.3, 1.4.3.19 | NZ_AP017305_1_72521_74533 | -
N-ethylglycine:oxygen oxidoreductase (deaminating) | H2O + O2 + N-Ethylglycine -> H2O2 + Glyoxalate + Ethylamine | cytosol | 1.4.3.3, 1.4.3.19 | NZ_AP017305_1_72521_74533 | -
glycine oxidase | O2 + Glycine -> H+ + H2O2 + Iminoglycine | cytosol | 1.4.3.3, 1.4.3.19 | NZ_AP017305_1_72521_74533 | -